AGORA2 Burkholderia cepacia GG4: Valine, leucine, and isoleucine metabolism
Organism: Burkholderia cepacia GG4
48 reactions and 60 genes.

reaction | equation | compartment | EC | gene rule | PMID
3-hydroxyisobutyryl-CoA hydrolase | (S)-3-Hydroxyisobutyryl-CoA + H2O → 3-hydroxy-2-methylpropanoate + CoA + H+ | cytosol | 3.1.2.4 | g.23290.CDS.2966 or g.23290.CDS.2966 | -
3 hydroxyisobutyrate dehydrogenase | 3-hydroxy-2-methylpropanoate + NAD+ → 2-methyl-3-oxopropanoate + H+ + NADH | cytosol | 1.1.1.31 | (g.23290.CDS.3209 or g.23290.CDS.4363 or g.23290.CDS.1013) or (g.23290.CDS.4070 or g.23290.CDS.1183 or g.23290.CDS.3946 or g.23290.CDS.553 or g.23290.CDS.3427 or g.23290.CDS.2439 or g.23290.CDS.4331 or g.23290.CDS.140) or (g.23290.CDS.1013 or g.23290.CDS.3209 or g.23290.CDS.4363) | -
methylmalonate-semialdehyde dehydrogenase | 2-methyl-3-oxopropanoate + CoA + NAD+ → CO2 + NADH + Propanoyl-CoA | cytosol | 1.2.1.27 | g.23290.CDS.2652 or (g.23290.CDS.4463 or g.23290.CDS.4246 or g.23290.CDS.3079) | -
3-hydroxyisobutyrate dehydrogenase | 3-hydroxy-2-methylpropanoate + NAD+ → H+ + (S)-Methylmalonate semialdehyde + NADH | cytosol | 1.1.1.31 | - | -
(S)-Methylmalonate semialdehyde:NAD+ oxidoreductase (CoA-propanoylating) | CoA + (S)-Methylmalonate semialdehyde + NAD+ → CO2 + NADH + Propanoyl-CoA | cytosol | 1.2.1.27 | - | -
dihydroxy-acid dehydratase (2,3-dihydroxy-3-methylbutanoate) | (R)-2,3-Dihydroxy-3-methylbutanoate → 3-methyl-2-oxobutanoate + H2O | cytosol | 4.2.1.9 | 1009846.3.1020.peg or 1009846.3.4664.peg | -
Branched-chain alpha-keto acid dehydrogenase, E1 component, beta subunit (EC 1.2.4.4) | 3-methyl-2-oxobutanoate + H+ + Thiamine diphosphate → 2-Methyl-1-hydroxypropyl-TPP + CO2 | cytosol | 1.2.4.4 | g.23290.CDS.1994 and g.23290.CDS.2122 | -
LPAMMPT | 2-Methyl-1-hydroxypropyl-TPP + lipoamide ⇌ S-(2-Methylpropanoyl)-dihydrolipoamide + Thiamine diphosphate | cytosol | 1.2.4.4 | g.23290.CDS.2122 and g.23290.CDS.1994 | -
2-methylpropanoyl-coa[c]:enzyme N6-(dihydrolipoyl)lysine | dihydrolipoamide + isobutyryl-CoA(4-) ⇌ S-(2-Methylpropanoyl)-dihydrolipoamide + CoA | cytosol | 2.3.1.168 | g.23290.CDS.2739 | -
3 methyl 2 oxopentanoate decarboxylase | 3-methyl-2-oxopentanoate + H+ + Thiamine diphosphate → 2-Methyl-1-hydroxybutyl-TPP + CO2 | cytosol | 1.2.4.4 | g.23290.CDS.1994 and g.23290.CDS.2122 | -
LPAMMBT2 | 2-Methyl-1-hydroxybutyl-TPP + lipoamide ⇌ S-(2-Methylbutanoyl)-dihydrolipoamide + Thiamine diphosphate | cytosol | 1.2.4.4 | g.23290.CDS.1994 and g.23290.CDS.2122 | -
(S)-2-methylbutanoyl-CoA:enzyme N6-(dihydrolipoyl)lysine S-(2-methylbutanoyl)transferase | 2-methylbutanoyl-CoA(4-) + dihydrolipoamide ⇌ S-(2-Methylbutanoyl)-dihydrolipoamide + CoA | cytosol | 2.3.1.168 | g.23290.CDS.2739 | -
3-methylbutanoyl-CoA:enzyme N6-(dihydrolipoyl)lysine | dihydrolipoamide + Isovaleryl-CoA ⇌ S-(2-Methylbutanoyl)-dihydrolipoamide + CoA | cytosol | 2.3.1.168 | g.23290.CDS.2739 | -
4-methyl-2-oxopentanoate decarboxylase | 4-methyl-2-oxopentanoate + H+ + Thiamine diphosphate → 3-Methyl-1-hydroxybutyl-TPP + CO2 | cytosol | 1.2.4.4 | g.23290.CDS.2122 and g.23290.CDS.1994 | -
LPAMMBT | 3-Methyl-1-hydroxybutyl-TPP + lipoamide ⇌ S-(3-Methylbutanoyl)-dihydrolipoamide + Thiamine diphosphate | cytosol | 1.2.4.4 | g.23290.CDS.1994 and g.23290.CDS.2122 | -
(S)-2-Aceto-2-hydroxybutanoate pyruvate-lyase (carboxylating) | 2-Oxobutanoate + Hydroxy ethyl Thiamin diphosphate ⇌ (S)-2-Aceto-2-hydroxybutanoate + Thiamine diphosphate | cytosol | 2.2.1.6 | 1009846.3.1211_6.peg or 1009846.3.1212_7.peg | -
(S)-2-Aceto-2-hydroxybutanoate isomerase | (S)-2-Aceto-2-hydroxybutanoate ⇌ (R)-3-Hydroxy-3-methyl-2-oxopentanoate | cytosol | 1.1.1.86, 5.4.99.3 | g.23290.CDS.1404 or g.23290.CDS.1404 | -
(R)-2,3-Dihydroxy-3-methylpentanoate:NADP+ oxidoreductase | (R)-2,3-Dihydroxy-3-methylpentanoate + NADP+ ⇌ (R)-3-Hydroxy-3-methyl-2-oxopentanoate + H+ + NADPH | cytosol | 1.1.1.86 | g.23290.CDS.1404 or g.23290.CDS.1404 | -
ketol-acid reductoisomerase (2-Acetolactate) | (S)-2-Aceto-2-hydroxybutanoate + H+ + NADPH ⇌ (R)-2,3-Dihydroxy-3-methylpentanoate + NADP+ | cytosol | 1.1.1.86 | 1009846.3.1213.peg | -
Dihydroxy-acid dehydratase (2,3-dihydroxy-3-methylpentanoate) | (R)-2,3-Dihydroxy-3-methylpentanoate → 3-methyl-2-oxopentanoate + H2O | cytosol | 4.2.1.9 | 1009846.3.1020.peg or 1009846.3.4664.peg | -
Isoleucine Transaminase | 2-Oxoglutarate + L-isoleucine ⇌ 3-methyl-2-oxopentanoate + L-glutamate | cytosol | 2.6.1.42 | 1009846.3.845_18.peg | -
2-oxoisovalerate dehydrogenase (acylating; 3-methyl-2-oxopentanoate) | 3-methyl-2-oxopentanoate + CoA + NAD+ → 2-methylbutanoyl-CoA(4-) + CO2 + NADH | cytosol | 1.2.1.25 | - | -
(S)-2-methylbutanoyl-coa[c]:acceptor 2,3-oxidoreductase | 2-methylbutanoyl-CoA(4-) + FAD ⇌ 2-methylcrotonoyl-CoA(4-) + FADH2 | cytosol | 1.3.8.1, 1.3.8.7, 1.3.99.12 | - | -
(S)-2-methylbutanoyl-CoA:oxygen 2,3-oxidoreductase | 2 2-methylbutanoyl-CoA(4-) + O2 → 2 2-methylcrotonoyl-CoA(4-) + 2 H2O | cytosol | 1.3.8.1 | (g.23290.CDS.4729 or g.23290.CDS.3011 or g.23290.CDS.1094 or g.23290.CDS.4470) or (g.23290.CDS.3500 or g.23290.CDS.4122 or g.23290.CDS.4531 or g.23290.CDS.4798 or g.23290.CDS.4738 or g.23290.CDS.5700) | -
Leucine Transaminase | 2-Oxoglutarate + L-leucine ⇌ 4-methyl-2-oxopentanoate + L-glutamate | cytosol | 2.6.1.42, 2.6.1.6, 2.6.1.67 | 1009846.3.845_18.peg | -
2-oxoisovalerate dehydrogenase (acylating; 4-methyl-2-oxopentaoate) | 4-methyl-2-oxopentanoate + CoA + NAD+ ⇌ CO2 + Isovaleryl-CoA + NADH | cytosol | 1.2.1.25 | - | -
3-Methylbutanoyl-CoA:(acceptor) 2,3-oxidoreductase | FAD + Isovaleryl-CoA ⇌ 3-methylbut-2-enoyl-CoA(4-) + FADH2 | cytosol | 1.3.8.4 | (g.23290.CDS.3011 or g.23290.CDS.4943) or g.23290.CDS.4714 | -
Methylcrotonyl-CoA carboxylase | 3-methylbut-2-enoyl-CoA(4-) + ATP + Bicarbonate ⇌ trans-3-methylglutaconyl-CoA(5-) + ADP + H+ + phosphate | cytosol | 6.4.1.4 | g.23290.CDS.3291 or (unknown gene and g.23290.CDS.3552) | -
(S)-3-Hydroxy-3-methylglutaryl-CoA hydro-lyase | Hydroxymethylglutaryl-CoA ⇌ trans-3-methylglutaconyl-CoA(5-) + H2O | cytosol | 4.2.1.18 | (g.23290.CDS.4120 or g.23290.CDS.3728) or (g.23290.CDS.4120 or g.23290.CDS.3728) | -
Valine Transaminase | 2-Oxoglutarate + L-valine ⇌ 3-methyl-2-oxobutanoate + L-glutamate | cytosol | 2.6.1.42, 2.6.1.6 | 1009846.3.845_18.peg | -
3-methyl-2-oxobutanoate synthase | 3-Carboxy-3-hydroxy-4-methylpentanoate + CoA + H+ ⇌ 3-methyl-2-oxobutanoate + Acetyl-CoA + H2O | cytosol | 2.3.3.13, 4.1.3.12 | 1009846.3.1216.peg or 1009846.3.662.peg | -
2-oxoisovalerate dehydrogenase (acylating; 3-methyl-2-oxobutanoate) | 3-methyl-2-oxobutanoate + CoA + NAD+ → CO2 + isobutyryl-CoA(4-) + NADH | cytosol | 1.2.1.25 | - | -
acyl-CoA dehydrogenase (Isobutiryl-CoA) | 2 isobutyryl-CoA(4-) + O2 → 2 2-Methylprop-2-enoyl-CoA + 2 H2O | cytosol | 1.3.8.1 | g.23290.CDS.5700 or g.23290.CDS.4738 or g.23290.CDS.4122 or g.23290.CDS.3500 or g.23290.CDS.4798 or g.23290.CDS.4531 | -
2-Methylpropanoyl-coa[c]:(acceptor) 2,3-oxidoreductase | FAD + isobutyryl-CoA(4-) ⇌ 2-Methylprop-2-enoyl-CoA + FADH2 | cytosol | 1.3.8.1, 1.3.8.7, 1.3.99.12 | - | -
pyruvatethiamin diphosphate acetaldehydetransferase | H+ + Pyruvate + Thiamine diphosphate → CO2 + Hydroxy ethyl Thiamin diphosphate | cytosol | 2.2.1.6 | 1009846.3.peg.1211 or 1009846.3.peg.1212 | -
2-Acetolactate pyruvate-lyase (carboxylating) | (S)-2-Acetolactate + Thiamine diphosphate ⇌ Hydroxy ethyl Thiamin diphosphate + Pyruvate | cytosol | 2.2.1.6 | 1009846.3.1211_6.peg or 1009846.3.1212_7.peg | -
Lipoamide synthase | S-Acetyldihydrolipoamide + Thiamine diphosphate → Hydroxy ethyl Thiamin diphosphate + lipoamide | cytosol | 1.2.4.1 | g.23290.CDS.1616 or g.23290.CDS.3651 or g.23290.CDS.4944 | -
(2R,3S)-3-methylmalate:NAD+ oxidoreductase | D-erythro-3-Methylmalate + NAD+ → 2-Oxobutanoate + CO2 + NADH | cytosol | - | 1009846.3.5003.peg | -
3-isopropylmalate dehydrogenase (EC 1.1.1.85) | 3-Carboxy-2-hydroxy-4-methylpentanoate + NAD+ ⇌ 3-Carboxy-4-methyl-2-oxopentanoate + H+ + NADH | cytosol | 1.1.1.85 | 1009846.3.5003.peg | -
2-Oxo-4-methyl-3-carboxypentanoate decarboxylation | 3-Carboxy-4-methyl-2-oxopentanoate + H+ → 4-methyl-2-oxopentanoate + CO2 | cytosol | 1.1.1.85 | - | -
3-isopropylmalate dehydratase | 3-Carboxy-2-hydroxy-4-methylpentanoate ⇌ 2-Isopropylmaleate + H2O | cytosol | 4.2.1.33 | 1009846.3.5004_16.peg or 1009846.3.5006_15.peg | -
2-isopropylmalate hydratase | 2-Isopropylmaleate + H2O ⇌ 3-Carboxy-3-hydroxy-4-methylpentanoate | cytosol | 4.2.1.33 | 1009846.3.5004_16.peg or 1009846.3.5006_15.peg | -
ketol-acid reductoisomerase (2,3-dihydroxy-3-methylbutanoate) | (R)-2,3-Dihydroxy-3-methylbutanoate + NADP+ ⇌ (S)-2-Acetolactate + H+ + NADPH | cytosol | 1.1.1.86 | 1009846.3.1213.peg | -
(S)-2-Acetolactate isomerase | (S)-2-Acetolactate ⇌ 2-Oxo-3-hydroxyisovalerate | cytosol | 5.4.99.3, 1.1.1.86 | 1009846.3.1213.peg | -
ketol-acid reductoisomerase (2,3-dihydroxy-3-methylbutanoate) | (R)-2,3-Dihydroxy-3-methylbutanoate + NADP+ ⇌ 2-Oxo-3-hydroxyisovalerate + H+ + NADPH | cytosol | 1.1.1.86 | 1009846.3.1213.peg | -
2-Methylacetyl-CoA thiolase | 2-methylacetoacetyl-CoA(4-) + CoA → Acetyl-CoA + Propanoyl-CoA | cytosol | 2.3.1.16 | g.23290.CDS.1410 or g.23290.CDS.4201 or g.23290.CDS.4633 or g.23290.CDS.5278 or g.23290.CDS.19 or g.23290.CDS.1512 or g.23290.CDS.3993 or g.23290.CDS.579 | -
methylmalonate-semialdehyde dehydrogenase (malonic semialdehyde) | CoA + 3-oxopropanoate + NAD+ → Acetyl-CoA + CO2 + NADH | cytosol | 1.2.1.27 | g.23290.CDS.2652 or (g.23290.CDS.4463 or g.23290.CDS.3079 or g.23290.CDS.4246) | -
3-oxoacid CoA-transferase (Succinyl-CoA: acetoacetate) | Acetoacetate + Succinyl-CoA → Acetoacetyl-CoA + Succinate | cytosol | 2.8.3.5 | - | -